525328.13 (emmamglass/bacterialvaginosis_interactions): Methane metabolism
Organism: Lactobacillus iners DSM 13335
3 reactions and 3 genes.
The model file names no subsystems; reactions are grouped by the subsystem or pathway that their identifiers have in BiGG, VMH, KEGG or MetaCyc, so a group may be only a fragment of its pathway.
Gene identifiers with a prefix, such as gah:GAH_01892, appear to be sequence matches in KEGG and can belong to other species.

1. (2S)-Lactyl-2-Diphospho-5'-Guanosine:7,8-Didemethyl-8-Hydroxy-5-Deazariboflavin Lactylphosphotransferase (rxn16235_c), EC 2.7.8.28
   7,8-didemethyl-8-hydroxy-5-deazariboflavin + lactyl-(2)-diphospho-(5')-guanosine => 10-[(2S,3S,4R)-5-{[(1S)-1-carboxylatoethyl phosphonato]oxy}-2,3,4-trihydroxypentyl]-8-hydroxy- 2,4-dioxo-2H,3H,4H,10H-pyrimido[4,5-b]quinolin-3-ide + H+ + GMP  (cytosol)
   Genes: gah:GAH_01892

2. Phosphofructokinase (rxn34257_c), EC 2.7.1.11
   ATP + D-fructose-6-phosphate <=> ADP + H+ + D-fructose-1,6-bisphosphate  (cytosol)
   Genes: ljf:FI9785_1130

3. Fructose-Bisphosphate Aldolase, Putative (rxn31335_c), EC 4.1.2.13
   Glycerone-phosphate + Glyceraldehyde3-phosphate <=> D-fructose-1,6-bisphosphate  (cytosol)
   Genes: lga:LGAS_0467

Genes: gah:GAH_01892, ljf:FI9785_1130, lga:LGAS_0467